reduced_model_S11 (LewisLabUCSD/iCHO3K): NAD METABOLISM
Organism: an organism or community that the file does not name
23 reactions and 44 genes.

1. glyceraldehyde-3-phosphate dehydrogenase (NADH Repair) (GAPD2)
   h2o + nicotinamide adenine dinucleotide - reduced -> (R)-Nadhx(2-)  (mitochondrion)
   Genes: Gapdh

2. NAD(P)h_x epimerase (NAX1)
   (R)-Nadhx(2-) -> (6s)-6-beta-hydroxy-1,4,5,6-tetrahydronicotinamide-adenine dinucleotide  (mitochondrion)
   Genes: Naxe

3. NAD(P)h_x dehydratase (NAXE1)
   atp c10h12n5o13p3 + (6s)-6-beta-hydroxy-1,4,5,6-tetrahydronicotinamide-adenine dinucleotide -> proton + nicotinamide adenine dinucleotide - reduced + adp c10h12n5o10p2 + phosphate  (mitochondrion)
   Genes: Naxd

4. glyceraldehyde-3-phosphate dehydrogenase (NADPH Repair) (GAPD3)
   h2o + nicotinamide adenine dinucleotide phosphate - reduced -> (R)-Nadphx  (mitochondrion)
   Genes: Gapdh

5. NAD(P)h_x epimerase (NAX2)
   (R)-Nadphx -> (S)-Nadphx  (mitochondrion)
   Genes: Naxe

6. NAD(P)h_x dehydratase (NAXE2)
   atp c10h12n5o13p3 + (S)-Nadphx -> proton + nicotinamide adenine dinucleotide phosphate - reduced + adp c10h12n5o10p2 + phosphate  (mitochondrion)
   Genes: Naxd

7. NAD kinase, mitochondrial (NADKm), EC 2.7.1.23
   nicotinamide adenine dinucleotide + atp c10h12n5o13p3 -> proton + nicotinamide adenine dinucleotide phosphate + adp c10h12n5o10p2  (mitochondrion)
   Genes: Nadk2

8. BiGGRxn81
   nicotinamide adenine dinucleotide + dgtp c10h12n5o13p3 <-> proton + nicotinamide adenine dinucleotide phosphate + dgdp c10h12n5o10p2  (cytosol)
   Genes: Nadk2

9. BiGGRxn71
   h2o [mitochondrion] + nicotinamide adenine dinucleotide [mitochondrion] <-> proton [mitochondrion] + adpribose c15h21n5o14p2 [cytosol] + nicotinamide [mitochondrion]
   Genes: Sirt4 or Sirt7 or Sirt3 or Sirt1 or Acer3 or Sirt5 or Sirt2 or Naaa

10. BiGGRxn72
   h2o + nicotinamide adenine dinucleotide phosphate <-> nicotinamide adenine dinucleotide + phosphate  (mitochondrion)
   Genes: Ctdspl2 or Inpp5f or LOC100758638 or Ptpdc1 or Pxylp1 or Sgpp2 or Sacm1l or Fig4 or Plpp6 or LOC107977536 or LOC107977589

11. NAD+:Protein-L-Arginine ADP-D-Ribosyltransferase (HMR_7623)
   nicotinamide adenine dinucleotide + protein-l-arginine -> proton + protein-omega-n-(adenosine-5'-diphosphate-d-ribosyl)-l-arginine + nicotinamide  (cytosol)
   Genes: Sirt6 or Art4 or Art1 or Art5

12. NMN synthetase (NMNS), EC 2.4.2.12
   proton + 5-phospho-alpha-d-ribose 1-diphosphate + nicotinamide -> diphosphate + nmn c11h14n2o8p  (cytosol)
   Genes: Nampt

13. Nicotinamide-Nucleotide Adenylyltransferase (NMNATr)
   atp c10h12n5o13p3 + proton + nmn c11h14n2o8p <-> diphosphate + nicotinamide adenine dinucleotide  (cytosol)
   Genes: Nmnat3 or Nmnat2 or Nmnat2

14. purine-nucleoside phosphorylase (PNP), EC 2.4.2, 2.4.2.1
   phosphate + n ribosylnicotinamide c11h15n2o5 <-> proton + alpha-d-ribose 1-phosphate + nicotinamide  (cytosol)
   Genes: Pnp

15. nucleotide phosphatase (NP1), EC 2.4.2.1
   proton + alpha-d-ribose 1-phosphate + nicotinate -> phosphate + nicotinate d-ribonucleoside  (cytosol)
   Genes: Pnp

16. Nicotinate D-Ribonucleoside Kinase (NICRNS), EC 2.7.1.173
   atp c10h12n5o13p3 + nicotinate d-ribonucleoside -> proton + adp c10h12n5o10p2 + nicotinate d-ribonucleotide  (cytosol)

17. nicotinate phosphoribosyltransferase (NACPRT)
   atp c10h12n5o13p3 + h2o + 5-phospho-alpha-d-ribose 1-diphosphate + nicotinate <-> diphosphate + phosphate + adp c10h12n5o10p2 + nicotinate d-ribonucleotide  (cytosol)
   Genes: Naprt

18. Nicotinate-Nucleotide Adenylyltransferase (NNATr), EC 2.7.7.1, 2.7.7.18
   atp c10h12n5o13p3 + proton + nicotinate d-ribonucleotide -> diphosphate + deamino-nad+  (cytosol)
   Genes: Nmnat3 or Nmnat2 or Nmnat2 or Nmnat1

19. NAD synthase (glutamine-hydrolysing) (NADS2), EC 6.3.5.1
   atp c10h12n5o13p3 + h2o + l-glutamine + deamino-nad+ -> amp c10h12n5o7p + proton + diphosphate + l-glutamate(1-) + nicotinamide adenine dinucleotide  (cytosol)
   Genes: Nadsyn1

20. Nicotinate D-Ribonucleotide Phosphohydrolase (NT5C), EC 3.1.3.-, 3.1.3.5
   h2o + nicotinate d-ribonucleotide -> phosphate + nicotinate d-ribonucleoside  (cytosol)
   Genes: Nt5e or Nt5c2 or Nt5c1a or Nt5c or Nt5c1b or Nt5c3a

21. NAD kinase (NADK), EC 2.7.1.23
   atp c10h12n5o13p3 + nicotinamide adenine dinucleotide -> proton + nicotinamide adenine dinucleotide phosphate + adp c10h12n5o10p2  (cytosol)
   Genes: Nadk

22. nicotinate-nucleotide diphosphorylase (carboxylating) (NNDPR), EC 2.4.2.19
   2 proton + 5-phospho-alpha-d-ribose 1-diphosphate + quinolinic acid -> diphosphate + co2 + nicotinate d-ribonucleotide  (cytosol)
   Genes: Qprt

23. ribosylnicotinamide kinase (RNMK), EC 2.7.1.22
   atp c10h12n5o13p3 + n ribosylnicotinamide c11h15n2o5 -> proton + adp c10h12n5o10p2 + nmn c11h14n2o8p  (cytosol)
   Genes: LOC100751894 or Nmrk2